D-Alanine metabolism in Helicobacter pylori (strain ATCC 700392 / 26695)
Subsystem of Path2Models BMID000000142407, a genome-scale metabolic model of Helicobacter pylori (strain ATCC 700392 / 26695). It holds 2 reactions and 2 genes.
The model assigns no subsystems; reactions are grouped by the KEGG pathway of their KEGG reaction, so a group may be only a fragment of its pathway. Arrows are two-way because the pipeline did not curate directions.

reaction | equation | compartment | EC | gene rule | PMID
D-alanine:D-alanine ligase (ADP-forming) | H(+) + D-alanyl-D-alanine + ADP + phosphate <=> 2 D-alanine zwitterion + ATP | intracellular | 6.3.2.4 | C694_03790 | -
alanine racemase | D-alanine zwitterion <=> L-alanine zwitterion | intracellular | 5.1.1.1 | C694_04845 | -

Genes: C694_03790, C694_04845